iCN718 strain model 470.1576: Fatty acid biosynthesis
Organism: Acinetobacter baumannii strain 470.1576
4 reactions and 16 genes.

1. Acetyl-CoA carboxylase (ACCOAC), EC 6.4.1.2
   Acetyl-CoA + ATP C10H12N5O13P3 + Bicarbonate => ADP C10H12N5O10P2 + H+ + Malonyl CoA C24H33N7O19P3S + Phosphate  (cytosol)
   Genes: (ABAYE0614 or ABAYE1537 or ABAYE1538 or ABAYE3153) and (ABAYE1537 or ABAYE2291 or ABAYE2438)

2. Malonyl-CoA-ACP transacylase (MCOATA), EC 2.3.1.-, 2.3.1.0, 2.3.1.39
   Acyl carrier protein + Malonyl CoA C24H33N7O19P3S => CoA + Malonyl-[acyl-carrier protein]  (cytosol)
   Genes: ABAYE2227 or ABAYE2993

3. Acetyl-CoA ACP transacylase (ACOATA), EC 2.3.1.-, 2.3.1.179, 2.3.1.180
   Acyl carrier protein + Acetyl-CoA => Acetyl-ACP + CoA  (cytosol)
   Genes: ABAYE2562

4. PPACO
   Acyl carrier protein + Propanoyl-CoA => CoA + Propanoyl-ACP  (cytosol)
   Genes: ABAYE1514 or ABAYE1706 or ABAYE2246 or (ABAYE2992 and ABAYE3250 and ABAYE2951 and ABAYE2562 and ABAYE1586)

Genes: ABAYE0614, ABAYE1537, ABAYE1538, ABAYE3153, ABAYE2291, ABAYE2438, ABAYE2227, ABAYE2993, ABAYE2562, ABAYE1514, ABAYE1706, ABAYE2246, ABAYE2992, ABAYE3250, ABAYE2951, ABAYE1586